Methylocystis_sp (SergioBordel/ModelsMethanotrophs): Inositol phosphate metabolism
Organism: an organism or community that the file does not name
7 reactions and 6 genes.
The model file names no subsystems; reactions are grouped by the subsystem or pathway that their identifiers have in BiGG, VMH, KEGG or MetaCyc, so a group may be only a fragment of its pathway.

reaction | equation | compartment | EC | gene rule | PMID
rxn00881_c0: 1D myo Inositol 1 phosphate phosphohydrolase | H2O + Inositol 1-phosphate -> Phosphate + L-Inositol | cytosol_0 | 3.1.3.25 | 6666666.293523.peg.4204 or 6666666.293523.peg.958 | -
rxn02489_c0: ATP:1D-myo-inositol-1,3,4,6-tetrakisphosphate 5-phosphotransferase | ATP + Inositol 1,3,4,6-tetrakisphosphate -> ADP + Inositol 1,3,4,5,6-pentakisphosphate | cytosol_0 | 2.7.1.140 | 6666666.293523.peg.63 | -
rxn07230_c0: 1-phosphatidyl-1D-myo-inositol-3,4-bisphosphate 4-phosphohydrolase | H2O + 1-Phosphatidyl-1D-myo-inositol 3,4-bisphosphate <-> Phosphate + H+ + 1-Phosphatidyl-1D-myo-inositol 3-phosphate | cytosol_0 | 3.1.3.66 | 6666666.293523.peg.3389 | -
rxn03035_c0: D-myo-Inositol-3,4-bisphosphate 4-phosphohydrolase | H2O + Inositol 3,4-bisphosphate <-> Phosphate + 2 H+ + Inositol 3-phosphate | cytosol_0 | 3.1.3.66 | 6666666.293523.peg.3389 | -
rxn02418_c0: myo inositol hexakisphosphate 4 phosphohydrolase | H2O + Phytate <-> Phosphate + H+ + Inositol 1,2,3,5,6-pentakisphosphate | cytosol_0 | 3.1.3.26, 3.1.3.62 | 6666666.293523.peg.821 | -
rxn00882_c0: 1D myo Inositol 4 phosphate phosphohydrolase | H2O + Inositol 4-phosphate -> Phosphate + L-Inositol | cytosol_0 | 3.1.3.25 | 6666666.293523.peg.4204 or 6666666.293523.peg.958 | -
rxn02460_c0: ATP:1D-myo-inositol-1,4,5-trisphosphate 3-phosphotransferase | ATP + Ins(1,4,5)P3 <-> ADP + Inositol 1,3,4,5-tetrakisphosphate | cytosol_0 | 2.7.1.127 | 6666666.293523.peg.961 | -

Genes: 6666666.293523.peg.4204, 6666666.293523.peg.958, 6666666.293523.peg.63, 6666666.293523.peg.3389, 6666666.293523.peg.821, 6666666.293523.peg.961